De Novo Triacylglycerol Biosynthesis TG(10:0/13:0/22:0) (SMP0026665, PW027540)

Organism: Homo sapiens
Category: Metabolic

Summary:
A triglyceride (TG, triacylglycerol, TAG, or triacylglyceride) is an ester derived from glycerol and three fatty acids. Triglycerides are the main constituents of body fat in humans and other animals, as well as vegetable fat. They are also present in the blood to enable the bidirectional transference of adipose fat and blood glucose from the liver, and are a major component of human skin oils. (Wikipedia) De novo biosynthesis of triglycerides is also known as the phosphatidic acid pathway, and it is mainly associated with the liver and adipose tissue. All membrane-localized enzymes are coloured dark green in the image. First, dihydroxyacetone phosphate (or glycerone phosphate) from glycolysis is used by the cytosolic enzyme glycerol-3-phosphate dehydrogenase [NAD(+)] to synthesize sn-glycerol 3-phosphate. Second, the mitochondrial outer membrane enzyme glycerol-3-phosphate acyltransferase esterifies an acyl-group to the sn-1 position of sn-glycerol 3-phosphate to form 1-acyl-sn-glycerol 3-phosphate (lysophosphatidic acid or LPA). The next three steps are localized to the endoplasmic reticulum membrane. The enzyme 1-acyl-sn-glycerol-3-phosphate acyltransferase converts LPA into phosphatidic acid (1,2-diacyl-sn-glycerol 3-phosphate) by esterifying an acyl-group to the sn-2 position of the glycerol backbone. Next, magnesium-dependent phosphatidate phosphatase catalyzes the conversion of phosphatidic acid into diacylglycerol. Last, the enzyme diacylglycerol O-acyltransferase synthesizes triacylglycerol from diacylglycerol and a fatty acyl-CoA.

Reactions and transport:
1. NADH + Dihydroxyacetone phosphate + Hydrogen Ion => NAD + Glycerol 3-phosphate; catalyst: Glycerol-3-phosphate dehydrogenase [NAD(+)], cytoplasmic (GPD1)
2. Decanoyl-CoA + Glycerol 3-phosphate => Coenzyme A + LPA(10:0/0:0); catalyst: Glycerol-3-phosphate acyltransferase 1, mitochondrial (GPAM)
3. Tridecanoyl-CoA + LPA(10:0/0:0) => Coenzyme A + PA(10:0/13:0); catalyst: 1-acyl-sn-glycerol-3-phosphate acyltransferase alpha (AGPAT1)
4. Water + PA(10:0/13:0) => DG(10:0/13:0/0:0) + Phosphate; catalyst: Phosphatidate phosphatase LPIN1 (LPIN1)
5. DG(10:0/13:0/0:0) + Docosanoyl-CoA => Coenzyme A + TG(10:0/13:0/22:0); catalyst: Diacylglycerol O-acyltransferase 1 (DGAT1)

Linked pathways:
Glycolysis via Dihydroxyacetone phosphate

Proteins:
Glycerol-3-phosphate acyltransferase 1, mitochondrial (GPAM, Q9HCL2); Glycerol-3-phosphate dehydrogenase [NAD(+)], cytoplasmic (GPD1, P21695); 1-acyl-sn-glycerol-3-phosphate acyltransferase alpha (AGPAT1, Q99943); Diacylglycerol O-acyltransferase 1 (DGAT1, O75907); Phosphatidate phosphatase LPIN1 (LPIN1, Q14693)

Metabolites:
Coenzyme A; DG(10:0/13:0/0:0); Decanoyl-CoA; Dihydroxyacetone phosphate; Docosanoyl-CoA; Glycerol 3-phosphate; Hydrogen Ion; LPA(10:0/0:0); NAD; NADH; PA(10:0/13:0); Phosphate; TG(10:0/13:0/22:0); Tridecanoyl-CoA; Water

References:
PMID 18238778, PMID 21873652, PMID 16214399, PMID 8944226, PMID 24549054, PMID 7772607, PMID 14702039, PMID 17974005